One subsystem of KBase model GCF_000196275.1, a genome-scale metabolic model of Deinococcus geothermalis DSM 11300: 3 reactions and 6 genes.
The model file names no subsystems; reactions are grouped by the subsystem or pathway that their identifiers have in BiGG, VMH, KEGG or MetaCyc, so a group may be only a fragment of its pathway.

1. 3-Hydroxypropionyl-CoA hydro-lyase, EC 4.2.1.116, 4.2.1.17
   3-Hydroxypropanoyl-CoA <-> H2O + Acrylyl-CoA  (cytosol)
   Genes: DGEO_RS06485 and DGEO_RS03320 and DGEO_RS13615 and DGEO_RS11730

2. L-aspartate 1-carboxy-lyase (beta-alanine-forming), EC 4.1.1.11, 4.1.1.15
   L-Aspartate + H+ -> CO2 + beta-Alanine  (cytosol)
   Genes: DGEO_RS09810

3. (R)-Pantoate:beta-alanine ligase (AMP-forming), EC 6.3.2.1
   ATP + beta-Alanine + Pantoate -> PPi + AMP + 2 H+ + PAN  (cytosol)
   Genes: DGEO_RS06055

Subsystem: beta-Alanine metabolism